AraGEM (desmondlun/MOST): Metabolism of xenobiotics by cytochrome P450
Organism: Arabidopsis thaliana
19 reactions and 17 genes.

1. glutathione S-transferase, putative (R07002_c), EC 2.5.1.18, 5.2.1.-
   (1R,2S)-Naphthalene 1,2-oxide + Glutathione -> (1R)-Hydroxy-(2R)-glutathionyl-1,2-dihydronaphthalene  (cytosol)
   Genes: GSTF7 or GSTF5 or GSTF4 or AT1G65820 or GSTF3 or GSTU6 or GSTU4 or GSTU2 or GSTU1 or GSTF9 or GSTF8 or GSTF11 or GSTU27

2. glutathione S-transferase, putative (R07003_c), EC 2.5.1.18, 5.2.1.-
   (1S,2R)-Naphthalene 1,2-oxide + Glutathione -> (1R)-Glutathionyl-(2R)-hydroxy-1,2-dihydronaphthalene  (cytosol)
   Genes: GSTF7 or GSTF5 or GSTF4 or AT1G65820 or GSTF3 or GSTU6 or GSTU4 or GSTU2 or GSTU1 or GSTF9 or GSTF8 or GSTF11 or GSTU27

3. glutathione S-transferase, putative (R07004_c), EC 2.5.1.18, 5.2.1.-
   (1S,2R)-Naphthalene 1,2-oxide + Glutathione -> (1S)-Hydroxy-(2S)-glutathionyl-1,2-dihydronaphthalene  (cytosol)
   Genes: GSTF7 or GSTF5 or GSTF4 or AT1G65820 or GSTF3 or GSTU6 or GSTU4 or GSTU2 or GSTU1 or GSTF9 or GSTF8 or GSTF11 or GSTU27

4. glutathione S-transferase, putative (R07023_c), EC 2.5.1.18, 5.2.1.-
   1-Nitronaphthalene-7,8-oxide + Glutathione -> 1-Nitro-7-hydroxy-8-glutathionyl-7,8-dihydronaphthalene  (cytosol)
   Genes: GSTF7 or GSTF5 or GSTF4 or AT1G65820 or GSTF3 or GSTU6 or GSTU4 or GSTU2 or GSTU1 or GSTF9 or GSTF8 or GSTF11 or GSTU27

5. glutathione S-transferase, putative (R07024_c), EC 2.5.1.18, 5.2.1.-
   1-Nitronaphthalene-7,8-oxide + Glutathione -> 1-Nitro-7-glutathionyl-8-hydroxy-7,8-dihydronaphthalene  (cytosol)
   Genes: GSTF7 or GSTF5 or GSTF4 or AT1G65820 or GSTF3 or GSTU6 or GSTU4 or GSTU2 or GSTU1 or GSTF9 or GSTF8 or GSTF11 or GSTU27

6. glutathione S-transferase, putative (R07025_c), EC 2.5.1.18, 5.2.1.-
   1-Nitronaphthalene-5,6-oxide + Glutathione -> 1-Nitro-5-hydroxy-6-glutathionyl-5,6-dihydronaphthalene  (cytosol)
   Genes: GSTF7 or GSTF5 or GSTF4 or AT1G65820 or GSTF3 or GSTU6 or GSTU4 or GSTU2 or GSTU1 or GSTF9 or GSTF8 or GSTF11 or GSTU27

7. glutathione S-transferase, putative (R07026_c), EC 2.5.1.18, 5.2.1.-
   1-Nitronaphthalene-5,6-oxide + Glutathione -> 1-Nitro-5-glutathionyl-6-hydroxy-5,6-dihydronaphthalene  (cytosol)
   Genes: GSTF7 or GSTF5 or GSTF4 or AT1G65820 or GSTF3 or GSTU6 or GSTU4 or GSTU2 or GSTU1 or GSTF9 or GSTF8 or GSTF11 or GSTU27

8. glutathione S-transferase, putative (R07069_c), EC 2.5.1.18, 5.2.1.-
   Bromobenzene-3,4-oxide + Glutathione -> 3,4-Dihydro-3-hydroxy-4-S-glutathionyl bromobenzene  (cytosol)
   Genes: GSTF7 or GSTF5 or GSTF4 or AT1G65820 or GSTF3 or GSTU6 or GSTU4 or GSTU2 or GSTU1 or GSTF9 or GSTF8 or GSTF11 or GSTU27

9. glutathione S-transferase, putative (R07070_c), EC 2.5.1.18, 5.2.1.-
   Bromobenzene-2,3-oxide + Glutathione -> 2,3-Dihydro-2-S-glutathionyl-3-hydroxy bromobenzene  (cytosol)
   Genes: GSTF7 or GSTF5 or GSTF4 or AT1G65820 or GSTF3 or GSTU6 or GSTU4 or GSTU2 or GSTU1 or GSTF9 or GSTF8 or GSTF11 or GSTU27

10. glutathione S-transferase, putative (R07083_c), EC 2.5.1.18, 5.2.1.-
   Benzo[a]pyrene-4,5-oxide + Glutathione -> 4,5-Dihydro-4-hydroxy-5-S-glutathionyl-benzo[a]pyrene  (cytosol)
   Genes: GSTF7 or GSTF5 or GSTF4 or AT1G65820 or GSTF3 or GSTU6 or GSTU4 or GSTU2 or GSTU1 or GSTF9 or GSTF8 or GSTF11 or GSTU27

11. glutathione S-transferase, putative (R07084_c), EC 2.5.1.18, 5.2.1.-
   Benzo[a]pyrene-7,8-diol + Glutathione -> 7,8-Dihydro-7-hydroxy-8-S-glutathionyl-benzo[a]pyrene + H2O_c  (cytosol)
   Genes: GSTF7 or GSTF5 or GSTF4 or AT1G65820 or GSTF3 or GSTU6 or GSTU4 or GSTU2 or GSTU1 or GSTF9 or GSTF8 or GSTF11 or GSTU27

12. glutathione S-transferase, putative (R07091_c), EC 2.5.1.18, 5.2.1.-
   2,2-Dichloroacetaldehyde + Glutathione -> S-(2,2-Dichloro-1-hydroxy)ethyl glutathione  (cytosol)
   Genes: GSTF7 or GSTF5 or GSTF4 or AT1G65820 or GSTF3 or GSTU6 or GSTU4 or GSTU2 or GSTU1 or GSTF9 or GSTF8 or GSTF11 or GSTU27

13. glutathione S-transferase, putative (R07092_c), EC 2.5.1.18, 5.2.1.-
   1,1-Dichloroethylene epoxide + Glutathione -> 2-(S-Glutathionyl)acetyl chloride + HCl  (cytosol)
   Genes: GSTF7 or GSTF5 or GSTF4 or AT1G65820 or GSTF3 or GSTU6 or GSTU4 or GSTU2 or GSTU1 or GSTF9 or GSTF8 or GSTF11 or GSTU27

14. glutathione S-transferase, putative (R07094_c), EC 2.5.1.18, 5.2.1.-
   2-(S-Glutathionyl)acetyl chloride + Glutathione -> 2-(S-Glutathionyl)acetyl glutathione + HCl  (cytosol)
   Genes: GSTF7 or GSTF5 or GSTF4 or AT1G65820 or GSTF3 or GSTU6 or GSTU4 or GSTU2 or GSTU1 or GSTF9 or GSTF8 or GSTF11 or GSTU27

15. glutathione S-transferase, putative (R07093_c), EC 2.5.1.18, 5.2.1.-
   Chloroacetyl chloride + Glutathione -> S-(2-Chloroacetyl)glutathione + HCl  (cytosol)
   Genes: GSTF7 or GSTF5 or GSTF4 or AT1G65820 or GSTF3 or GSTU6 or GSTU4 or GSTU2 or GSTU1 or GSTF9 or GSTF8 or GSTF11 or GSTU27

16. glutathione S-transferase, putative (R07100_c), EC 2.5.1.18, 5.2.1.-
   Trichloroethene + Glutathione -> S-(1,2-Dichlorovinyl)glutathione + HCl  (cytosol)
   Genes: GSTF7 or GSTF5 or GSTF4 or AT1G65820 or GSTF3 or GSTU6 or GSTU4 or GSTU2 or GSTU1 or GSTF9 or GSTF8 or GSTF11 or GSTU27

17. alcohol dehydrogenase, putative (R07105_c), EC 1.1.1.284
   Chloral hydrate + NADH + H+_c -> Trichloroethanol + NAD+ + H2O_c  (cytosol)
   Genes: AT1G22430 or AT1G22440 or AT5G42250 or HOT5

18. glutathione S-transferase, putative (R07113_c), EC 2.5.1.18, 5.2.1.-
   1,2-Dibromoethane + Glutathione -> Glutathione episulfonium ion + 2 Hydrobromic acid  (cytosol)
   Genes: GSTF7 or GSTF5 or GSTF4 or AT1G65820 or GSTF3 or GSTU6 or GSTU4 or GSTU2 or GSTU1 or GSTF9 or GSTF8 or GSTF11 or GSTU27

19. glutathione S-transferase, putative (R07116_c), EC 2.5.1.18, 5.2.1.-
   2-Bromoacetaldehyde + Glutathione -> S-(Formylmethyl)glutathione + Hydrobromic acid  (cytosol)
   Genes: GSTF7 or GSTF5 or GSTF4 or AT1G65820 or GSTF3 or GSTU6 or GSTU4 or GSTU2 or GSTU1 or GSTF9 or GSTF8 or GSTF11 or GSTU27